Reactions with no subsystem in Alistipes obesi (metagenomic species pangenome msp_0225) (part 1 of 3)
Subsystem of Gut microbiome atlas model msp_0225, a genome-scale metabolic model of Alistipes obesi (metagenomic species pangenome msp_0225). It holds 464 reactions.

1. Raffinose:raffinose alpha-D-galactosyltransferase (rxn00031), EC 2.4.1.166
   2 Melitose ⇌ Sucrose + 1F-alpha-D-Galactosylraffinose  (cytosol)

2. Triphosphate phosphohydrolase (rxn00106), EC 3.6.1.25, 3.6.1.1
   Phosphate + PPi → H2O + Triphosphate  (cytosol)

3. ATP:polyphosphate phosphotransferase (rxn00104), EC 2.7.4.1
   ADP + H+ + Triphosphate → ATP + PPi  (cytosol)

4. adenylate kinase (Inorganic triphosphate) (rxn10052), EC 2.7.4.3
   AMP + H+ + Triphosphate ⇌ ADP + PPi  (cytosol)

5. S-Adenosyl-L-homocysteine aminohydrolase (rxn00142), EC 3.5.4.28
   NH3 + S-Inosyl-L-homocysteine → H2O + S-Adenosyl-homocysteine + H+  (cytosol)

6. S-adenosyl-L-methionine:cobalt-factor-II C20-methyltransferase (rxn04046), EC 2.1.1.151
   S-Adenosyl-L-methionine + Cobalt-precorrin 2 ⇌ S-Adenosyl-homocysteine + H+ + Cobalt-precorrin 3  (cytosol)

7. uroporphyrinogen methyltransferase (rxn09557), EC 2.1.1.107
   2 S-Adenosyl-L-methionine + UroporphyrinogenIII ⇌ 2 S-Adenosyl-homocysteine + 4 H+ + Sirohydrochlorin  (cytosol)

8. sirohydrochlorin ferrochelatase (rxn12221)
   Fe2+ + Sirohydrochlorin ⇌ 2 H+ + Siroheme  (cytosol)

9. Biomass_Bacteria
   54.613 H2O + 59.98 ATP + 0.001787 NAD + 4.5e-05 NADH + 0.000335 NADPH + 0.000112 NADP + 0.000168 CoA + 0.01128 NH3 + 0.000223 FAD + 0.000223 Pyridoxal phosphate + 0.000223 S-Adenosyl-L-methionine + 0.000279 Acetyl-CoA + 0.2557 L-Glutamate + 0.000223 Heme + 0.003008 Mn2+ + 0.5953 Glycine + 0.003008 Zn2+ + 0.4991 L-Alanine + 0.2091 GTP + 0.3334 L-Lysine + 0.2342 L-Aspartate + 0.000223 GSH + 0.00376 Sulfate + 0.2874 L-Arginine + 0.1298 CTP + 0.2557 L-Glutamine + 0.2097 L-Serine + 0.000223 TPP + 0.003008 Cu2+ + 0.1493 L-Methionine + 0.1401 UTP + 0.004512 Ca2+ + 0.05523 L-Tryptophan + 0.18 L-Phenylalanine + 0.134 L-Tyrosine + 3.1e-05 Malonyl-CoA + 9.8e-05 Succinyl-CoA + 0.08899 L-Cysteine + 0.000223 Tetrahydrofolate + 0.004512 Cl- + 0.4378 L-Leucine + 0.02481 dATP + 0.03327 Putrescine + 0.0921 L-Histidine + 0.000223 5-10-Methylenetetrahydrofolate + 0.2148 L-Proline + 0.2342 L-Asparagine + 0.003008 Co2+ + 0.4119 L-Valine + 0.2465 L-Threonine + 0.000223 10-Formyltetrahydrofolate + 0.000223 Chorismate + 0.000223 Riboflavin + 0.02561 dGTP + 0.007519 Mg + 0.006744 Spermidine + 0.2823 L-Isoleucine + 0.000223 5-Methyltetrahydrofolate + 0.02561 dCTP + 0.02481 TTP + 0.000223 Siroheme + 5.5e-05 Bactoprenyl diphosphate + 0.006767 Fe2+ + 0.006767 fe3 + 0.001345 two linked disacharide tripeptide murein units (uncrosslinked, middle of chain) + 0.000605 two disacharide linked murein units, tripeptide crosslinked tetrapeptide (A2pm->D-ala) (middle of chain) + 0.005381 two linked disacharide tetrapeptide murein units (uncrosslinked, middle of chain) + 0.005448 two disacharide linked murein units, tetrapeptide corsslinked tetrapeptide (A2pm->D-ala) (middle of chain) + 0.000673 three disacharide linked murein units (tetrapeptide crosslinked tetrapeptide (A2pm->D-ala) & tetrapeptide corsslinked tetrapeptide (A2pm->D-ala)) (middle of chain) → 59.81 ADP + 58.8062 Phosphate + 0.7498 PPi + 59.81 H+ + Biomass  (cytosol)

10. Acetyl-CoA:glycine C-acetyltransferase (rxn00273), EC 2.3.1.29
   CoA + 2-Amino-acetoacetate → Acetyl-CoA + Glycine  (cytosol)

11. Acetyl-CoA:maltose O-acetyltransferase (rxn01133), EC 2.3.1.79
   Acetyl-CoA + Maltose → CoA + Acetyl-maltose  (cytosol)

12. Acetyl-CoA:kanamycin-B N6'-acetyltransferase (rxn01379), EC 2.3.1.82
   Acetyl-CoA + Bekanamycin → CoA + H+ + N6'-Acetylkanamycin-B  (cytosol)

13. dTDP-4-acetamido-4,6-dideoxy-D-glucose:2-oxoglutarate (rxn01998), EC 2.6.1.33
   CoA + 2-Oxoglutarate + H+ + dTDP-4-acetamido-4,6-dideoxy-D-glucose ⇌ Acetyl-CoA + L-Glutamate + dTDP-4-oxo-6-deoxy-D-glucose  (cytosol)

14. Acyl-CoA:beta-D-galactoside 6-acetyltransferase (rxn06190), EC 2.3.1.18
   Acetyl-CoA + beta-D-Galactoside → CoA + 6-Acetyl-beta-D-galactoside  (cytosol)

15. Acetyl-CoA:carbon-dioxide ligase (ADP-forming) (rxn06673), EC 6.4.1.2
   Acetyl-CoA + Carboxybiotin-carboxyl-carrier protein → Malonyl-CoA + Holo-[carboxylase]  (cytosol)

16. biotin-carboxyl-carrier-protein:carbon-dioxide ligase (ADP-forming) (rxn06672), EC 6.3.4.14
   ATP + H2CO3 + Holo-[carboxylase] ⇌ ADP + Phosphate + H+ + Carboxybiotin-carboxyl-carrier protein  (cytosol)

17. Acetyl-CoA:heparan-alpha-D-glucosaminide N-acetyltransferase (rxn06699), EC 2.3.1.78
   Acetyl-CoA + Heparan sulfate alpha-D-glucosaminide ⇌ CoA + Heparan sulfate N-acetyl-alpha-D-glucosaminide  (cytosol)

18. D-glucose O-acetyltransferase (rxn08607), EC 2.3.1.79
   Acetyl-CoA + D-Glucose → CoA + 6-Acetyl-D-glucose  (cytosol)

19. Spermidine acetyltransferase (N8) (rxn09265), EC 2.3.1.57
   Acetyl-CoA + Spermidine → CoA + H+ + N8-Acetylspermidine  (cytosol)

20. Spermidine acetyltransferase (spermine) (rxn09949), EC 2.3.1.57
   2 Acetyl-CoA + Spermine → 2 CoA + 2 H+ + N1,N12-Diacetylspermine  (cytosol)

21. acetyl-CoA:phosphinothricin N-acetyltransferase (rxn14279), EC 2.3.1.183
   Acetyl-CoA + Phosphinothricin ⇌ CoA + N-Acetylphinothricin  (cytosol)

22. 10-Formyltetrahydrofolate:L-glutamate ligase (ADP-forming) (rxn01210), EC 6.3.2.12, 6.3.2.17
   ATP + L-Glutamate + 10-Formyltetrahydrofolate → ADP + Phosphate + H+ + 10-Formyl-THF-L-glutamate  (cytosol)

23. 10-Formyltetrahydrofolyl L-glutamate:L-glutamate gamma-ligase (rxn06882), EC 6.3.2.17
   ATP + L-Glutamate + 10-Formyl-THF-L-glutamate → ADP + Phosphate + H+ + 10-Formyl-THF-polyglutamate  (cytosol)

24. 4-Hydroxy-L-glutamate:2-oxoglutarate aminotransferase (rxn02339), EC 2.6.1.23, 2.6.1.1
   2-Oxoglutarate + 4-Hydroxy-L-glutamate ⇌ L-Glutamate + 4-Hydroxy-2-oxoglutarate  (cytosol)

25. L-Glutamate:ferredoxin oxidoreductase (transaminating) (rxn05760), EC 1.4.7.1
   2 L-Glutamate + Oxidizedferredoxin ⇌ 2-Oxoglutarate + L-Glutamine + 2 H+ + Reducedferredoxin  (cytosol)

26. 2-oxoglutarate synthase (rev) (rxn05939), EC 1.2.7.3
   CO2 + H+ + Succinyl-CoA + Reducedferredoxin ⇌ CoA + 2-Oxoglutarate + Oxidizedferredoxin  (cytosol)

27. rxn11732, EC 1.1.1.95
   NADH + 2-Oxoglutarate + H+ → NAD + 2-Hydroxyglutarate  (cytosol)

28. Reduced ferredoxin:H+ oxidoreductase (rxn05759), EC 1.12.7.2
   2 Oxidizedferredoxin + H2 → 2 H+ + 2 Reducedferredoxin  (cytosol)

29. Ferredoxin:NADP+ oxidoreductase (rxn05937), EC 1.18.1.2
   NADP + H+ + Reducedferredoxin ⇌ NADPH + Oxidizedferredoxin  (cytosol)

30. rxn05938, EC 1.2.7.1
   CoA + Pyruvate + Oxidizedferredoxin → CO2 + Acetyl-CoA + H+ + Reducedferredoxin  (cytosol)

31. 2-oxobutanoate:ferredoxin 2-oxidoreductase (CoA-propionylating) (rxn05940), EC 1.2.7.1, 1.2.7.2
   CoA + 2-Oxobutyrate + Oxidizedferredoxin ⇌ CO2 + H+ + Propionyl-CoA + Reducedferredoxin  (cytosol)

32. Glycodeoxycholate amidohydrolase (rxn03094), EC 3.5.1.24
   H2O + Glycodeoxycholate ⇌ Glycine + Deoxycholate  (cytosol)

33. glycine-cleavage complex (lipoamide), mitochondrial (rxn09499), EC 1.4.4.2
   Glycine + H+ + Lipoamide ⇌ CO2 + S-aminomethyldihydrolipoamide  (cytosol)

34. glycine-cleavage system (lipoamide) irreversible, mitochondrial (rxn09498), EC 2.1.2.10
   Tetrahydrofolate + S-aminomethyldihydrolipoamide ⇌ NH3 + 5-10-Methylenetetrahydrofolate + Dihydrolipoamide  (cytosol)

35. 5-Methyltetrahyfrofolate:(acceptor) oxidoreductase (rxn00909), EC 1.5.1.20, 1.7.99.5
   5-10-Methylenetetrahydrofolate + FADH2 ⇌ FAD + 5-Methyltetrahydrofolate  (cytosol)

36. TMDSf (rxn11007), EC 2.1.1.45
   5-10-Methylenetetrahydrofolate + dUMP + FMNH2 ⇌ FMN + Tetrahydrofolate + dTMP  (cytosol)

37. PDH2 (rxn10951), EC 1.2.7.1
   CoA + Pyruvate + FMN + H+ → CO2 + Acetyl-CoA + FMNH2  (cytosol)

38. 5,6,7,8-Tetrahydrofolate:NAD+ oxidoreductase (rxn00685), EC 1.5.1.3
   NAD + Tetrahydrofolate → NADH + 3 H+ + Folate  (cytosol)

39. 5,6,7,8-Tetrahydrofolate:NADP+ oxidoreductase (rxn00687), EC 1.5.1.3
   NADP + Tetrahydrofolate → NADPH + 3 H+ + Folate  (cytosol)

40. Dihydrolipoamide:NAD+ oxidoreductase (rxn01241), EC 1.8.1.4
   NAD + Dihydrolipoamide ⇌ NADH + H+ + Lipoamide  (cytosol)

41. pyruvate:[dihydrolipoyllysine-residue (rxn01242), EC 1.2.4.1
   Pyruvate + H+ + Lipoamide → CO2 + S-Acetyldihydrolipoamide  (cytosol)

42. thiazole phosphate synthesis (xylulose 5-phosphate), yeast-specific (rxn09631)
   Glycine + H+ + L-Cysteine + D-Xylulose5-phosphate + O-Acetyl-L-homoserine → 3 H2O + CO2 + NH3 + Pyruvate + Acetate + GABA + 4-Methyl-5--2-phosphoethyl-thiazole  (cytosol)

43. Cystathionine L-homocysteine-lyase (deaminating) (rxn00950), EC 4.4.1.8
   H2O + Cystathionine ⇌ NH3 + Pyruvate + Homocysteine  (cytosol)

44. L-2,4-Diaminobutanoate:pyruvate aminotransferase (rxn01645), EC 2.6.1.46
   Pyruvate + L-2,4-Diaminobutyrate ⇌ L-Alanine + L-Aspartate4-semialdehyde  (cytosol)

45. N-Acetylmuramoyl-Ala amidohydrolase (rxn02875), EC 3.5.1.28
   H2O + N-Acetylmuramoyl-Ala ⇌ L-Alanine + N-Acetyl-D-muramoate  (cytosol)

46. N-Acetylmuramoyl-Ala amidohydrolase (rxn14346), EC 3.5.1.28
   H2O + N-Acetylmuramoyl-Ala ⇌ L-Alanine + N-Acetylmuramate  (cytosol)

47. 2-Acetolactate pyruvate-lyase (carboxylating) (rxn02185), EC 2.2.1.6
   TPP + ALCTT ⇌ Pyruvate + 2-Hydroxyethyl-ThPP  (cytosol)

48. (2S)-2-{[1-(R)-carboxyethyl]amino}pentanoate dehydrogenase (NAD+, (rxn02650), EC 1.5.1.28
   NADH + Pyruvate + H+ + L-Norvaline → H2O + NAD + (2S)-2-{[1-(R)-Carboxyethyl]amino}pentanoate  (cytosol)

49. Phosphoenolpyruvate:protein-L-histidine N-pros-phosphotransferase (rxn06200), EC 2.7.3.9
   Pyruvate + H+ + Protein N-pros-phosphohistidine → Phosphoenolpyruvate + Protein histidine  (cytosol)

50. CTP:pyruvate O2-phosphotransferase (rxn00411), EC 2.7.1.40
   Phosphoenolpyruvate + CDP → Pyruvate + CTP  (cytosol)

51. rxn90004, EC 2.7.1.40
   Pyruvate + dCTP ⇌ Phosphoenolpyruvate + dCDP  (cytosol)

52. UTP:pyruvate O2-phosphotransferase (rxn00460), EC 2.7.1.40
   UDP + Phosphoenolpyruvate → Pyruvate + UTP  (cytosol)

53. rxn90005, EC 2.7.1.40
   Pyruvate + TTP ⇌ Phosphoenolpyruvate + dTDP  (cytosol)

54. ITP:pyruvate O2-phosphotransferase (rxn00517), EC 2.7.1.40
   Phosphoenolpyruvate + IDP → Pyruvate + ITP  (cytosol)

55. ITP:D-fructose-6-phosphate 1-phosphotransferase (rxn00557), EC 2.7.1.11
   ITP + D-fructose-6-phosphate → IDP + D-fructose-1,6-bisphosphate  (cytosol)

56. adentylate kinase (ITP) (rxn08067), EC 2.7.4.3
   AMP + ITP ⇌ ADP + IDP  (cytosol)

57. ITP:Sedoheptulose 7-phosphate 1-phosphotransferase (rxn01348), EC 2.7.1.11
   ITP + Sedoheptulose7-phosphate → IDP + Sedoheptulose 1,7-bisphosphate  (cytosol)

58. UTP:D-fructose-6-phosphate 1-phosphotransferase (rxn00556), EC 2.7.1.11
   UTP + D-fructose-6-phosphate → UDP + D-fructose-1,6-bisphosphate  (cytosol)

59. UTP:Sedoheptulose 7-phosphate 1-phosphotransferase (rxn01347), EC 2.7.1.11
   UTP + Sedoheptulose7-phosphate → UDP + Sedoheptulose 1,7-bisphosphate  (cytosol)

60. UDP-N-acetylglucosamine diphosphorylase (rxn09486), EC 2.7.7.23
   UTP + N-Acetyl-D-glucosamine1-phosphate ⇌ PPi + UDP-N-acetyl-D-galactosamine  (cytosol)

61. UDP-N-acetyl-D-galactosamine:D-glucuronyl-N-acetyl-1,3-beta-D- (rxn06741), EC 2.4.1.175
   UDP-N-acetyl-D-galactosamine + D-Glucuronyl-N-acetyl-1,3-beta-D-galactosaminylproteoglycan ⇌ UDP + N-Acetyl-beta-D-galactosaminyl-1,4-beta-D-glucuronyl-N-acetyl-1,3- beta-D-galactosaminylproteoglycan  (cytosol)

62. UDP-N-acetyl-D-galactosamine pyrophosphohydrolase (periplasm) (rxn09340), EC 3.6.1.45
   H2O + UDP-N-acetyl-D-galactosamine → UMP + N-Acetyl-D-galactosamine 1-phosphate  (cytosol)

63. UDPMurAc(oyl-L-Ala-D-gamma-Glu-L-Lys-D-Ala-D-Ala):undecaprenyl- (rxn03902), EC 2.7.8.13
   Undecaprenylphosphate + UDP-N-acetylmuramoyl-L-alanyl-D-glutamyl-L-lysyl-D-alanyl-D-alanine ⇌ UMP + N-acetylmuramoyl-L-alanyl-D-glutamyl-L-lysyl-D-alanyl-D-alanine-diphosphoundecaprenol  (cytosol)

64. UDP-N-acetylglucosamine-N-acetylmuramyl-(pentapeptide)pyrophosphoryl-undecaprenol N-acetylglucosamine transferase (rxn03405), EC 2.4.1.227
   UDP-N-acetylglucosamine + N-acetylmuramoyl-L-alanyl-D-glutamyl-L-lysyl-D-alanyl-D-alanine-diphosphoundecaprenol ⇌ UDP + Undecaprenyl-diphospho-N-acetylmuramoyl-(N-acetylglucosamine)-L-alanyl-D-glutamyl-L-lysyl-D-alanyl-D-alanine  (cytosol)

65. Undecaprenyl-diphospho-N-acetylmuramoyl-(N-acetylglucosamine)- (rxn03406), EC 6.3.1.2
   ATP + NH3 + Undecaprenyl-diphospho-N-acetylmuramoyl-(N-acetylglucosamine)-L-alanyl-D-glutamyl-L-lysyl-D-alanyl-D-alanine → ADP + Phosphate + H+ + Undecaprenyl-diphospho-N-acetylmuramoyl-(N-acetylglucosamine)-L-alanyl-D-glutaminyl-L-lysyl-D-alanyl-D-alanine  (cytosol)

66. N-acetyl-D-galactosamine 1-phosphatase (periplasm) (rxn08035), EC 3.1.3.10
   H2O + N-Acetyl-D-galactosamine 1-phosphate → Phosphate + H+ + N-Acetyl-D-chondrosamine  (cytosol)

67. CTP:D-fructose-6-phosphate 1-phosphotransferase (rxn00554), EC 2.7.1.11
   CTP + D-fructose-6-phosphate → CDP + D-fructose-1,6-bisphosphate  (cytosol)

68. CTP:Sedoheptulose 7-phosphate 1-phosphotransferase (rxn01346), EC 2.7.1.11
   CTP + Sedoheptulose7-phosphate → CDP + Sedoheptulose 1,7-bisphosphate  (cytosol)

69. CTP:N-acylneuraminate cytidylyltransferase (rxn01892), EC 2.7.7.43
   CTP + N-Acylneuraminate → PPi + CMP-N-acylneuraminate  (cytosol)

70. CDP-diacylglycerol synthetase (n-C12:0) (rxn08306), EC 2.7.7.41
   CTP + 1,2-didodecanoyl-sn-glycerol 3-phosphate ⇌ PPi + CDP-1,2-didodecanoylglycerol  (cytosol)

71. Phosphatidylserine syntase (n-C12:0) (rxn09205), EC 2.7.8.8
   L-Serine + CDP-1,2-didodecanoylglycerol → CMP + H+ + phosphatidylserine didodecanoyl  (cytosol)

72. Phosphatidylserine decarboxylase (n-C12:0) (rxn09197), EC 4.1.1.65
   2 H+ + phosphatidylserine didodecanoyl ⇌ CO2 + phosphatidylethanolamine didodecanoyl  (cytosol)

73. CDP-diacylglycerol synthetase (n-C14:0) (rxn08307), EC 2.7.7.41
   CTP + 1,2-ditetradecanoyl-sn-glycerol 3-phosphate ⇌ PPi + CDP-1,2-ditetradecanoylglycerol  (cytosol)

74. Phosphatidylserine syntase (n-C14:0) (rxn09206), EC 2.7.8.8
   L-Serine + CDP-1,2-ditetradecanoylglycerol → CMP + H+ + phosphatidylserine ditetradecanoyl  (cytosol)

75. Phosphatidylserine decarboxylase (n-C14:0) (rxn09198), EC 4.1.1.65
   2 H+ + phosphatidylserine ditetradecanoyl ⇌ CO2 + phosphatidylethanolamine ditetradecanoyl  (cytosol)

76. CDP-diacylglycerol synthetase (n-C14:1) (rxn08308), EC 2.7.7.41
   CTP + 1,2-ditetradec-7-enoyl-sn-glycerol 3-phosphate ⇌ PPi + CDP-1,2-ditetradec-7-enoylglycerol  (cytosol)

77. Phosphatidylserine syntase (n-C14:1) (rxn09207), EC 2.7.8.8
   L-Serine + CDP-1,2-ditetradec-7-enoylglycerol → CMP + H+ + phosphatidylserine ditetradec-7-enoyl  (cytosol)

78. Phosphatidylserine decarboxylase (n-C14:1) (rxn09199), EC 4.1.1.65
   2 H+ + phosphatidylserine ditetradec-7-enoyl ⇌ CO2 + phosphatidylethanolamine ditetradec-7-enoyl  (cytosol)

79. CDP-diacylglycerol synthetase (n-C16:0) (rxn08309), EC 2.7.7.41
   CTP + 1,2-dihexadecanoyl-sn-glycerol 3-phosphate ⇌ PPi + CDP-1,2-dihexadecanoylglycerol  (cytosol)

80. Phosphatidylserine syntase (n-C16:0) (rxn09208), EC 2.7.8.8
   L-Serine + CDP-1,2-dihexadecanoylglycerol → CMP + H+ + phosphatidylserine dihexadecanoyl  (cytosol)

81. Phosphatidylserine decarboxylase (n-C16:0) (rxn09200), EC 4.1.1.65
   2 H+ + phosphatidylserine dihexadecanoyl ⇌ CO2 + phosphatidylethanolamine dihexadecanoyl  (cytosol)

82. CDP-diacylglycerol synthetase (n-C16:1) (rxn08310), EC 2.7.7.41
   CTP + 1,2-dihexadec-9-enoyl-sn-glycerol 3-phosphate ⇌ PPi + CDP-1,2-dihexadec-9-enoylglycerol  (cytosol)

83. Phosphatidylserine syntase (n-C16:1) (rxn09209), EC 2.7.8.8
   L-Serine + CDP-1,2-dihexadec-9-enoylglycerol → CMP + H+ + phosphatidylserine dihexadec-9-enoyl  (cytosol)

84. Phosphatidylserine decarboxylase (n-C16:1) (rxn09201), EC 4.1.1.65
   2 H+ + phosphatidylserine dihexadec-9-enoyl ⇌ CO2 + phosphatidylethanolamine dihexadec-9enoyl  (cytosol)

85. CDP-diacylglycerol synthetase (n-C18:0) (rxn08311), EC 2.7.7.41
   CTP + 1,2-dioctadecanoyl-sn-glycerol 3-phosphate ⇌ PPi + CDP-1,2-dioctadecanoylglycerol  (cytosol)

86. Phosphatidylserine syntase (n-C18:0) (rxn09210), EC 2.7.8.8
   L-Serine + CDP-1,2-dioctadecanoylglycerol → CMP + H+ + phosphatidylserine dioctadecanoyl  (cytosol)

87. Phosphatidylserine decarboxylase (n-C18:0) (rxn09202), EC 4.1.1.65
   2 H+ + phosphatidylserine dioctadecanoyl ⇌ CO2 + phosphatidylethanolamine dioctadecanoyl  (cytosol)

88. CDP-diacylglycerol synthetase (n-C18:1) (rxn08312), EC 2.7.7.41
   CTP + 1,2-dioctadec-11-enoyl-sn-glycerol 3-phosphate ⇌ PPi + CDP-1,2-dioctadec-11-enoylglycerol  (cytosol)

89. Phosphatidylserine syntase (n-C18:1) (rxn09211), EC 2.7.8.8
   L-Serine + CDP-1,2-dioctadec-11-enoylglycerol → CMP + H+ + phosphatidylserine dioctadec-11-enoyl  (cytosol)

90. Phosphatidylserine decarboxylase (n-C18:1) (rxn09203), EC 4.1.1.65
   2 H+ + phosphatidylserine dioctadec-11-enoyl ⇌ CO2 + phosphatidylethanolamine dioctadec-11-enoyl  (cytosol)

91. ribonucleoside-triphosphate reductase (CTP) (flavodoxin) (rxn09237)
   CTP + flavodoxin (reduced) ⇌ H2O + dCTP + flavodoxin (oxidized)  (cytosol)

92. flavodoxin reductase (NADPH) (rxn08519), EC 1.18.1.2
   NADPH + H+ + flavodoxin (oxidized) ⇌ NADP + flavodoxin (reduced)  (cytosol)

93. ribonucleoside-triphosphate reductase (ATP) (flavodoxin) (rxn09235)
   ATP + flavodoxin (reduced) ⇌ H2O + dATP + flavodoxin (oxidized)  (cytosol)

94. rxn90003, EC 2.7.2.3
   H+ + dATP + 3-Phosphoglycerate ⇌ dADP + 1,3-Bisphospho-D-glycerate  (cytosol)

95. rxn90002, EC 2.7.2.3
   H+ + 3-Phosphoglycerate + dGTP ⇌ 1,3-Bisphospho-D-glycerate + dGDP  (cytosol)

96. phosphopantothenate-cysteine ligase (rxn10003), EC 6.3.2.5
   CTP + L-Cysteine + 4-phosphopantothenate → Phosphate + H+ + CDP + (R)-4'-Phosphopantothenoyl-L-cysteine  (cytosol)

97. isoheptadecanoyl-phosphatidate cytidylyltransferase (rxn10220), EC 2.7.7.41
   CTP + 1,2-diisoheptadecanoyl-sn-glycerol 3-phosphate ⇌ PPi + CDP-1,2-diisoheptadecanoylglycerol  (cytosol)

98. isoheptadecanoyl-CDPdiacylglycerol-serine O-phosphatidyltransferase (rxn10226), EC 2.7.8.8
   L-Serine + CDP-1,2-diisoheptadecanoylglycerol → CMP + H+ + Diisoheptadecanoylphosphatidylserine  (cytosol)

99. anteisoheptadecanoyl-phosphatidate cytidylyltransferase (rxn10221), EC 2.7.7.41
   CTP + 1,2-dianteisoheptadecanoyl-sn-glycerol 3-phosphate ⇌ PPi + CDP-1,2-dianteisoheptadecanoylglycerol  (cytosol)

100. anteisoheptadecanoyl-CDPdiacylglycerol-serine O-phosphatidyltransferase (rxn10227), EC 2.7.8.8
   L-Serine + CDP-1,2-dianteisoheptadecanoylglycerol → CMP + H+ + Dianteisoheptadecanoylphosphatidylserine  (cytosol)

101. isotetradecanoyl-phosphatidate cytidylyltransferase (rxn10222), EC 2.7.7.41
   CTP + 1,2-diisotetradecanoyl-sn-glycerol 3-phosphate ⇌ PPi + CDP-1,2-diisotetradecanoylglycerol  (cytosol)

102. isotetradecanoyl-CDPdiacylglycerol-serine O-phosphatidyltransferase (rxn10228), EC 2.7.8.8
   L-Serine + CDP-1,2-diisotetradecanoylglycerol → CMP + H+ + Diisotetradecanoylphosphatidylserine  (cytosol)

103. isopentadecanoyl-phosphatidate cytidylyltransferase (rxn10223), EC 2.7.7.41
   CTP + 1,2-diisopentadecanoyl-sn-glycerol 3-phosphate ⇌ PPi + CDP-1,2-diisopentadecanoylglycerol  (cytosol)

104. isopentadecanoyl-CDPdiacylglycerol-serine O-phosphatidyltransferase (rxn10229), EC 2.7.8.8
   L-Serine + CDP-1,2-diisopentadecanoylglycerol → CMP + H+ + Diisopentadecanoylphosphatidylserine  (cytosol)

105. anteisopentadecanoyl-phosphatidate cytidylyltransferase (rxn10224), EC 2.7.7.41
   CTP + 1,2-dianteisopentadecanoyl-sn-glycerol 3-phosphate ⇌ PPi + CDP-1,2-dianteisopentadecanoylglycerol  (cytosol)

106. anteisopentadecanoyl-CDPdiacylglycerol-serine O-phosphatidyltransferase (rxn10230), EC 2.7.8.8
   L-Serine + CDP-1,2-dianteisopentadecanoylglycerol → CMP + H+ + Dianteisopentadecanoylphosphatidylserine  (cytosol)

107. isohexadecanoyl-phosphatidate cytidylyltransferase (rxn10225), EC 2.7.7.41
   CTP + 1,2-diisohexadecanoyl-sn-glycerol 3-phosphate ⇌ PPi + CDP-1,2-diisohexadecanoylglycerol  (cytosol)

108. isohexadecanoyl-CDPdiacylglycerol-serine O-phosphatidyltransferase (rxn10231), EC 2.7.8.8
   L-Serine + CDP-1,2-diisohexadecanoylglycerol → CMP + H+ + Diisohexadecanoylphosphatidylserine  (cytosol)

109. (S)-2-Aceto-2-hydroxybutanoate pyruvate-lyase (carboxylating) (rxn03194), EC 2.2.1.6
   2-Oxobutyrate + 2-Hydroxyethyl-ThPP → TPP + 2-Aceto-2-hydroxybutanoate  (cytosol)

110. D-xylulose-5-phosphate:thiamin diphosphate (rxn04676), EC 2.2.1.1, 2.2.1.3
   TPP + D-Xylulose5-phosphate ⇌ Glyceraldehyde3-phosphate + 2-(1,2-Dihydroxyethyl)-TPP  (cytosol)

111. D-Sedoheptulose-7-phosphate:thiamin diphosphate (rxn04678), EC 2.2.1.1
   TPP + Sedoheptulose7-phosphate ⇌ ribose-5-phosphate + 2-(1,2-Dihydroxyethyl)-TPP  (cytosol)

112. O-Acetylhomoserine succinate-lyase (adding cysteine) (rxn03382), EC 2.5.1.48
   Selenocysteine + O-Acetylhomoserine ⇌ Acetate + H+ + Selenocystathionine  (cytosol)

113. Taurodeoxycholate amidohydrolase (rxn03095), EC 3.5.1.24
   H2O + Taurodeoxycholate ⇌ Taurine + Deoxycholate  (cytosol)

114. D-Mannitol-1-phosphate:NAD+ 5-oxidoreductase (rxn00546), EC 1.1.1.17
   NAD + D-mannitol-1-phosphate ⇌ NADH + H+ + D-fructose-6-phosphate  (cytosol)

115. Pyrophosphate:D-fructose-6-phosphate 1-phosphotransferase (rxn00551), EC 2.7.1.90
   PPi + D-fructose-6-phosphate → Phosphate + H+ + D-fructose-1,6-bisphosphate  (cytosol)

116. D-Glucose-6-phosphate ketol-isomerase (rxn00558), EC 5.3.1.9
   D-glucose-6-phosphate ⇌ D-fructose-6-phosphate  (cytosol)

117. D-Mannose-6-phosphate ketol-isomerase (rxn00559), EC 5.3.1.8
   D-mannose-6-phosphate ⇌ D-fructose-6-phosphate  (cytosol)

118. ATP:D-fructose 6-phosphotransferase (rxn00547), EC 2.7.1.1, 2.7.1.4
   ATP + D-Fructose → ADP + D-fructose-6-phosphate  (cytosol)

119. trans-1,2-dihydrobenzene-1,2-diol:NADP+ oxidoreductase (rxn00585), EC 1.3.1.20
   NADP + trans-1,2-Dihydrobenzene-1,2-diol → NADPH + H+ + Catechol  (cytosol)

120. 6-Phospho-beta-D-glucosyl-(1,4)-D-gluxose glucohydrolase (rxn00608), EC 3.2.1.86
   H2O + cellobiose 6-phoshate → D-Glucose + D-glucose-6-phosphate  (cytosol)

121. Amylomaltase (maltohexaose) (rxn08129), EC 2.4.1.25
   Maltose + Maltohexaose ⇌ D-Glucose + Maltoheptaose  (cytosol)

122. Glucokinase (rxn09502), EC 2.7.1.2
   ATP + D-Glucose → ADP + beta-D-Glucose 6-phosphate  (cytosol)

123. beta-glucosidase (methyl-alpha-D-glucoside) (rxn09978), EC 3.2.1.21
   H2O + alpha-Methyl-D-glucoside ⇌ D-Glucose + Methanol  (cytosol)

124. beta-glucosidase (rxn09979), EC 3.2.1.21
   H2O + beta-Methylglucoside ⇌ D-Glucose + Methanol  (cytosol)

125. Hydorogen-peroxide:hydrogen-peroxide oxidoreductase (rxn00427), EC 1.11.1.6, 1.11.1.7
   H2O2 + Methanol → 2 H2O + Formaldehyde  (cytosol)

126. Glycerophosphodiester glycerophosphohydrolase (rxn00622), EC 3.1.4.46
   H2O + Glycerophosphodiester → Alcohol + Glycerol-3-phosphate  (cytosol)

127. thiol-containing-reductant:hydroperoxide oxidoreductase (rxn12013), EC 1.11.1.15
   H2O + Alcohol + R-S-S-R → 2 RSH + ROOH  (cytosol)

128. thiol-containing-reductant:hydroperoxide oxidoreductase (rxn07199), EC 1.11.1.15
   2 RSH + ROOH ⇌ H2O + ROH + R-S-S-R  (cytosol)

129. G3POA_BS (rxn05269), EC 2.3.1.15
   Glycerol-3-phosphate + 0.1 Palmitoyl-CoA + 0.03 strcoa + 0.03 Myristoyl-CoA + 0.07 fa11coa + 0.17 fa12coa + 0.01 fa1coa + 0.2 fa3coa + 0.34 fa4coa + 0.05 fa6coa ⇌ CoA + 0.01 1ag3p_BS  (cytosol)

130. glycerol-3-phosphate O-acyltransferase (rxn10410), EC 2.3.1.15
   Glycerol-3-phosphate + 0.1 Palmitoyl-CoA + 0.03 strcoa + 0.03 Myristoyl-CoA + 0.07 Iso-C17:0 CoA + 0.17 Anteiso-C17:0 CoA + 0.01 Iso-C14:0 CoA + 0.2 Iso-C15:0 CoA + 0.34 Anteiso-C15:0 CoA + 0.05 Iso-C16:0 CoA ⇌ CoA + 0.01 1ag3p_BS  (cytosol)

131. glycerol-3-phosphate acyltransferase (C12:0) (rxn08546), EC 2.3.1.15
   Glycerol-3-phosphate + Dodecanoyl-ACP → ACP + 1-dodecanoyl-sn-glycerol 3-phosphate  (cytosol)

132. 1-tetradec-7-enoyl-sn-glycerol 3-phosphate O-acyltransferase (n-C14:1) (rxn08085), EC 2.3.1.51
   Tetradecenoyl-ACP + 1-tetradec-7-enoyl-sn-glycerol 3-phosphate ⇌ ACP + 1,2-ditetradec-7-enoyl-sn-glycerol 3-phosphate  (cytosol)

133. 1-octadec-7-enoyl-sn-glycerol 3-phosphate O-acyltransferase (n-C18:1) (rxn08089), EC 2.3.1.51
   Octadecenoyl-ACP + 1-octadec-11-enoyl-sn-glycerol 3-phosphate ⇌ ACP + 1,2-dioctadec-11-enoyl-sn-glycerol 3-phosphate  (cytosol)

134. glycerol-3-phosphate acyltransferase (C14:1) (rxn08548), EC 2.3.1.15
   Glycerol-3-phosphate + Tetradecenoyl-ACP ⇌ ACP + 1-tetradec-7-enoyl-sn-glycerol 3-phosphate  (cytosol)

135. glycerol-3-phosphate acyltransferase (C18:1) (rxn08552), EC 2.3.1.15
   Glycerol-3-phosphate + Octadecenoyl-ACP ⇌ ACP + 1-octadec-11-enoyl-sn-glycerol 3-phosphate  (cytosol)

136. Lysophospholipase L1 (2-acylglycerophosphotidate, n-C18:1) (periplasm) (rxn08802), EC 3.1.1.5
   H2O + 1-octadec-11-enoyl-sn-glycerol 3-phosphate → H+ + Glycerol-3-phosphate + octadecenoate  (cytosol)

137. glycerol-3-phosphate acyltransferase (C14:0) (rxn08547), EC 2.3.1.15
   Glycerol-3-phosphate + Myristoyl-ACP → ACP + 1-tetradecanoyl-sn-glycerol 3-phosphate  (cytosol)

138. 1-tetradecanoyl-sn-glycerol 3-phosphate O-acyltransferase (n-C14:0) (rxn08084), EC 2.3.1.51
   Myristoyl-ACP + 1-tetradecanoyl-sn-glycerol 3-phosphate → ACP + 1,2-ditetradecanoyl-sn-glycerol 3-phosphate  (cytosol)

139. Lysophospholipase L1 (2-acylglycerophosphotidate, n-C14:0) (periplasm) (rxn08797), EC 3.1.1.5
   H2O + 1-tetradecanoyl-sn-glycerol 3-phosphate → H+ + Glycerol-3-phosphate + Myristic acid  (cytosol)

140. glycerol-3-phosphate acyltransferase (C16:0) (rxn08549), EC 2.3.1.15
   Glycerol-3-phosphate + Palmitoyl-ACP → ACP + 1-hexadecanoyl-sn-glycerol 3-phosphate  (cytosol)

141. 1-hexadecanoyl-sn-glycerol 3-phosphate O-acyltransferase (n-C16:0) (rxn08086), EC 2.3.1.51
   Palmitoyl-ACP + 1-hexadecanoyl-sn-glycerol 3-phosphate → ACP + 1,2-dihexadecanoyl-sn-glycerol 3-phosphate  (cytosol)

142. Lysophospholipase L1 (2-acylglycerophosphotidate, n-C16:0) (periplasm) (rxn08799), EC 3.1.1.5
   H2O + 1-hexadecanoyl-sn-glycerol 3-phosphate → H+ + Glycerol-3-phosphate + Palmitate  (cytosol)

143. glycerol-3-phosphate acyltransferase (C16:1) (rxn08550), EC 2.3.1.15
   Glycerol-3-phosphate + Hexadecenoyl-ACP → ACP + 1-hexadec-9-enoyl-sn-glycerol 3-phosphate  (cytosol)

144. 1-hexadec-7-enoyl-sn-glycerol 3-phosphate O-acyltransferase (n-C16:1) (rxn08087), EC 2.3.1.51
   Hexadecenoyl-ACP + 1-hexadec-9-enoyl-sn-glycerol 3-phosphate → ACP + 1,2-dihexadec-9-enoyl-sn-glycerol 3-phosphate  (cytosol)

145. Lysophospholipase L1 (2-acylglycerophosphotidate, n-C16:1) (periplasm) (rxn08800), EC 3.1.1.5
   H2O + 1-hexadec-9-enoyl-sn-glycerol 3-phosphate → H+ + Glycerol-3-phosphate + hexadecenoate  (cytosol)

146. glycerol-3-phosphate acyltransferase (C18:0) (rxn08551), EC 2.3.1.15
   Glycerol-3-phosphate + Octadecanoyl-ACP → ACP + 1-octadecanoyl-sn-glycerol 3-phosphate  (cytosol)

147. 1-octadecanoyl-sn-glycerol 3-phosphate O-acyltransferase (n-C18:0) (rxn08088), EC 2.3.1.51
   Octadecanoyl-ACP + 1-octadecanoyl-sn-glycerol 3-phosphate → ACP + 1,2-dioctadecanoyl-sn-glycerol 3-phosphate  (cytosol)

148. Lysophospholipase L1 (2-acylglycerophosphotidate, n-C18:0) (periplasm) (rxn08801), EC 3.1.1.5
   H2O + 1-octadecanoyl-sn-glycerol 3-phosphate → H+ + Glycerol-3-phosphate + ocdca  (cytosol)

149. palmitoyl-glycerol-3-phosphate O-acyltransferase (rxn10202), EC 2.3.1.15
   Glycerol-3-phosphate + Palmitoyl-CoA → CoA + 1-hexadecanoyl-sn-glycerol 3-phosphate  (cytosol)

150. palmitoyl-1-acylglycerol-3-phosphate O-acyltransferase (rxn10211), EC 2.3.1.51
   Palmitoyl-CoA + 1-hexadecanoyl-sn-glycerol 3-phosphate → CoA + 1,2-dihexadecanoyl-sn-glycerol 3-phosphate  (cytosol)

151. myristoyl-glycerol-3-phosphate O-acyltransferase (rxn10203), EC 2.3.1.15
   Glycerol-3-phosphate + Myristoyl-CoA → CoA + 1-tetradecanoyl-sn-glycerol 3-phosphate  (cytosol)